E. coli iJR904 (bioasp/meneco-pp): Inorganic Ion Transport and Metabolism
Organism: an organism or community that the file does not name
95 reactions.
The model file names no subsystems; reactions are grouped by the subsystem or pathway that their identifiers have in BiGG, VMH, KEGG or MetaCyc, so a group may be only a fragment of its pathway.

1. Aerobactin reductase (ARBTNR1)
   2 arbtn-fe3 + FADH2 -> 2 H+ + 2 Fe2+ + FAD + 2 Aerobactin minus Fe3  (cytosol)

2. Aerobactin secretion (to periplasm) (ARBTNtpp)
   Aerobactin minus Fe3 [cytosol] + H+ [periplasm] -> H+ [cytosol] + Aerobactin minus Fe3 [periplasm]

3. Iron (Fe+2) transport out via proton antiport (periplasm) (FE2t3pp)
   Fe2+ [cytosol] + H+ [periplasm] -> H+ [cytosol] + Fe2+ [periplasm]

4. Iron (II) transport in via proton symport (periplasm) (FE2t2pp)
   Fe2+ [periplasm] + H+ [periplasm] -> H+ [cytosol] + Fe2+ [cytosol]

5. Iron (+2) transport in via permease (no H+) (FE2tpp)
   Fe2+ [periplasm] -> Fe2+ [cytosol]

6. Ferroxidase (FEROpp), EC 1.16.3.1
   4 Fe2+ + 4 H+ + O2 -> 2 H2O + 4 Iron (Fe3+)  (periplasm)

7. Aerobactin reductase (ARBTNR3)
   2 arbtn-fe3 + Reduced riboflavin -> 2 H+ + Riboflavin C17H20N4O6 + 2 Fe2+ + 2 Aerobactin minus Fe3  (cytosol)

8. Aerobactin Fe-loading reaction (spontaneous) (ARBTNexs)
   Aerobactin minus Fe3 + Iron (Fe3+) -> arbtn-fe3  (extraorganism)

9. Calcium (Ca+2) transport out via proton antiport (periplasm) (CA2t3pp)
   Calcium [cytosol] + H+ [periplasm] -> H+ [cytosol] + Calcium [periplasm]

10. Calcium / sodium antiporter (1:1) (CAt6pp)
   Calcium [cytosol] + Sodium [periplasm] <-> Calcium [periplasm] + Sodium [cytosol]

11. Chloride transport out via proton antiport (2:1) (periplasm) (CLt3_2pp)
   H+ [cytosol] + 2 Chloride [periplasm] -> 2 Chloride [cytosol] + H+ [periplasm]

12. Coprogen(Fe(III)) reductase (CPGNR1)
   2 Coprogen + FADH2 -> 2 H+ + 2 Fe2+ + FAD + 2 cpgn-un  (cytosol)

13. Coprogen(Fe(III)) reductase (CPGNR2)
   2 Coprogen + Reduced FMN -> 2 H+ + FMN C17H19N4O9P + 2 Fe2+ + 2 cpgn-un  (cytosol)

14. Coprogen(Fe(III)) reductase (CPGNR3)
   2 Coprogen + Reduced riboflavin -> 2 H+ + Riboflavin C17H20N4O6 + 2 Fe2+ + 2 cpgn-un  (cytosol)

15. Coprogen unloaded secretion (extracellular) (CPGNUtex)
   cpgn-un [periplasm] + H+ [periplasm] -> H+ [cytosol] + cpgn-un [extraorganism]

16. Coprogen Fe-loading reaction (spontaneaous) (CPGNexs)
   cpgn-un + Iron (Fe3+) -> Coprogen  (extraorganism)

17. Copper (Cu +1) ABC transporter (periplasm) (CU1abcpp), EC 3.6.3.54
   ATP C10H12N5O13P3 [cytosol] + Cu+ [cytosol] + H2O [cytosol] -> ADP C10H12N5O10P2 [cytosol] + H+ [cytosol] + Cu+ [periplasm] + Phosphate [cytosol]

18. Cuprous Oxidase (Cu+1) (CU1Opp), EC 1.16.3
   4 Cu+ + 4 H+ + O2 -> 2 H2O + 4 Copper  (periplasm)

19. Copper transport in via permease (no H+) (CU2tpp)
   Copper [periplasm] -> Copper [cytosol]

20. Copper (Cu+2) ABC transporter (periplasm) (CU2abcpp), EC 3.6.3, 3.6.3.4
   ATP C10H12N5O13P3 [cytosol] + Copper [cytosol] + H2O [cytosol] -> ADP C10H12N5O10P2 [cytosol] + H+ [cytosol] + Phosphate [cytosol] + Copper [periplasm]

21. Cyanide sulfurtransferase (periplasmic) (CYANSTpp), EC 2.8.1.1
   Hydrogen cyanide + Thiosulfate -> Thiocyanate + Sulfite + H+  (periplasm)

22. FMNH2-dependent monooxygenase (FDMO), EC 1.14.14.5
   Reduced FMN + Isethionic acid + O2 -> Sulfite + H+ + FMN C17H19N4O9P + Glycolaldehyde + H2O  (cytosol)

23. FMNH2-dependent monooxygenase (methanesulfonate) (FDMO2), EC 1.14.14.34, 1.14.14.5, 1.14.14.
   Reduced FMN + Methanesulfonate + O2 -> Sulfite + H+ + FMN C17H19N4O9P + Formaldehyde + H2O  (cytosol)

24. FMNH2-dependent monooxygenase (ethanesulfonate) (FDMO3)
   Ethanesulfonate + Reduced FMN + O2 -> Sulfite + H+ + FMN C17H19N4O9P + H2O + Acetaldehyde  (cytosol)

25. FMNH2-dependent monooxygenase (butanesulfonate) (FDMO4), EC 1.14.14.5
   Butanesulfonate + Reduced FMN + O2 -> Sulfite + H+ + FMN C17H19N4O9P + H2O + Butanal C4H8O  (cytosol)

26. FMNH2-dependent monooxygenase (sulfoacetate) (FDMO6)
   Reduced FMN + O2 + Sulfoacetate -> Sulfite + H+ + FMN C17H19N4O9P + H2O + Glyoxylate  (cytosol)

27. Iron transport from ferric-dicitrate via ABC system (periplasm) (FE3DCITabcpp)
   ATP C10H12N5O13P3 [cytosol] + H2O [cytosol] + Fe(III)dicitrate [periplasm] -> ADP C10H12N5O10P2 [cytosol] + H+ [cytosol] + Iron (Fe3+) [cytosol] + 2 Citrate [cytosol] + Phosphate [cytosol]

28. Ferric 2,3-dihydroxybenzoylserine transport via ABC system (periplasm) (FE3DHBZSabcpp)
   ATP C10H12N5O13P3 [cytosol] + H2O [cytosol] + Ferric 2,3-dihydroxybenzoylserine [periplasm] -> ADP C10H12N5O10P2 [cytosol] + H+ [cytosol] + Ferric 2,3-dihydroxybenzoylserine [cytosol] + Phosphate [cytosol]

29. Release of Fe(III) from ferric 2,3-dihydroxybenzoylserine (FE3DHBZR)
   Ferric 2,3-dihydroxybenzoylserine -> Iron (Fe3+) + 2,3-dihydroxybenzoylserine  (cytosol)

30. Fe(III)hydroxamate reductase (FE3HOXR1)
   FADH2 + 2 Fe(III)hydroxamate -> 2 H+ + 2 fe3hox-un + 2 Fe2+ + FAD  (cytosol)

31. Fe(III)hydroxamate unloaded secretion (FE3HOXUtex)
   fe3hox-un [cytosol] + H+ [periplasm] -> H+ [cytosol] + fe3hox-un [periplasm]

32. Fe(III)hydroxamate unloaded secretion (extracellular) (FE3HOXUtpp)
   fe3hox-un [periplasm] + H+ [periplasm] -> H+ [cytosol] + fe3hox-un [extraorganism]

33. Fe(III) hydroxamate Fe-loading reaction (spontaneaous) (FE3HOXexs)
   Iron (Fe3+) + fe3hox-un -> Fe(III)hydroxamate  (extraorganism)

34. Ferrichrome transport via ABC system (periplasm) (FECRMabcpp), EC 3.6.3.34
   ATP C10H12N5O13P3 [cytosol] + H2O [cytosol] + Ferrichrome [periplasm] -> ADP C10H12N5O10P2 [cytosol] + H+ [cytosol] + Phosphate [cytosol] + Ferrichrome [cytosol]

35. Ferrichrome reductase (FECRMR1)
   FADH2 + 2 Ferrichrome -> 2 H+ + 2 fecrm-un + 2 Fe2+ + FAD  (cytosol)

36. Ferrichrome (minus Fe) secretion (to periplasm) (FECRMUtpp)
   fecrm-un [cytosol] + H+ [periplasm] -> fecrm-un [periplasm] + H+ [cytosol]

37. Ferrichrome (minus Fe) secretion (to extracellular) (FECRMUtex)
   fecrm-un [periplasm] + H+ [periplasm] -> H+ [cytosol] + fecrm-un [extraorganism]

38. Ferrichrome Fe(III)-loading reaction (spontaneous) (FECRMexs)
   Iron (Fe3+) + fecrm-un -> Ferrichrome  (extraorganism)

39. Ferrichrome reductase (FECRMR2)
   2 Ferrichrome + Reduced FMN -> 2 H+ + FMN C17H19N4O9P + 2 fecrm-un + 2 Fe2+  (cytosol)

40. Ferrichrome reductase (FECRMR3)
   2 Ferrichrome + Reduced riboflavin -> 2 H+ + 2 fecrm-un + Riboflavin C17H20N4O6 + 2 Fe2+  (cytosol)

41. Fe-enterobactin transport via ABC system (periplasm) (FEENTERabcpp), EC 3.6.3.34
   ATP C10H12N5O13P3 [cytosol] + H2O [cytosol] + Fe-enterobactin [periplasm] -> ADP C10H12N5O10P2 [cytosol] + H+ [cytosol] + Phosphate [cytosol] + Fe-enterobactin [cytosol]

42. Enterochelin Esterase (Fe containing) (ENTERES2)
   Fe-enterobactin + 3 H2O -> 3 H+ + Iron (Fe3+) + 3 2,3-dihydroxybenzoylserine  (cytosol)

43. Fe-enterobactin reduction (Fe(III)-unloading) (FEENTERR1)
   FADH2 + 2 Fe-enterobactin -> 2 H+ + 2 Enterochelin + 2 Fe2+ + FAD  (cytosol)

44. Enterochelin Esterase (ENTERES), EC 3.1.1
   Enterochelin + 3 H2O -> 3 H+ + 3 2,3-dihydroxybenzoylserine  (cytosol)

45. Fe-enterobactin reduction (Fe(III)-unloading) (FEENTERR2)
   2 Fe-enterobactin + Reduced FMN -> 2 H+ + FMN C17H19N4O9P + 2 Enterochelin + 2 Fe2+  (cytosol)

46. Fe-enterobactin reduction (Fe(III)-unloading) (FEENTERR3)
   2 Fe-enterobactin + Reduced riboflavin -> 2 H+ + 2 Enterochelin + Riboflavin C17H20N4O6 + 2 Fe2+  (cytosol)

47. Enterobactin Fe(III) binding (spontaneous) (FEENTERexs)
   Enterochelin + Iron (Fe3+) -> Fe-enterobactin  (extraorganism)

48. Ferroxamine reductase (FEOXAMR1)
   FADH2 + 2 Generic ferrioxamine-Fe-III -> 2 H+ + 2 feoxam-un + 2 Fe2+ + FAD  (cytosol)

49. Ferroxamine (minus Fe3) secretion (to periplasm) (FEOXAMUtpp)
   feoxam-un [cytosol] + H+ [periplasm] -> feoxam-un [periplasm] + H+ [cytosol]

50. Ferroxamine reductase (FEOXAMR3)
   2 Generic ferrioxamine-Fe-III + Reduced riboflavin -> 2 H+ + 2 feoxam-un + Riboflavin C17H20N4O6 + 2 Fe2+  (cytosol)

51. Ferroxamine Fe3-loading reaction (spontaneous) (FEOXAMexs)
   Iron (Fe3+) + feoxam-un -> Generic ferrioxamine-Fe-III  (extraorganism)

52. Hydrogen sulfide oxidation (H2SO)
   Hydrogen sulfide + 2 O2 -> 2 H+ + Sulfate  (cytosol)

53. Mercury (Hg+2) ABC transporter (periplasm) (HG2abcpp)
   ATP C10H12N5O13P3 [cytosol] + H2O [cytosol] + Mercury charged 2 Hg [cytosol] -> ADP C10H12N5O10P2 [cytosol] + H+ [cytosol] + Mercury charged 2 Hg [periplasm] + Phosphate [cytosol]

54. Mercury (Hg+2) transport out via proton antiport (periplasm) (HG2t3pp)
   Mercury charged 2 Hg [cytosol] + H+ [periplasm] -> H+ [cytosol] + Mercury charged 2 Hg [periplasm]

55. Magnesium (Mg+2) transport in/out via proton antiport (periplasm) (MG2t3_2pp)
   2 H+ [cytosol] + Magnesium [periplasm] <-> 2 H+ [periplasm] + Magnesium [cytosol]

56. Magnesium (+2) transport in via diffusion (MG2tpp)
   Magnesium [periplasm] -> Magnesium [cytosol]

57. Magnesium (Mg+2) ABC transporter (ubtake, periplasm) (MG2uabcpp), EC 3.6.3.2
   ATP C10H12N5O13P3 [cytosol] + H2O [cytosol] + Magnesium [periplasm] -> ADP C10H12N5O10P2 [cytosol] + H+ [cytosol] + Phosphate [cytosol] + Magnesium [cytosol]

58. Molybdate transport via ABC system (periplasm) (MOBDabcpp), EC 3.6.3.29
   ATP C10H12N5O13P3 [cytosol] + H2O [cytosol] + Molybdate [periplasm] -> ADP C10H12N5O10P2 [cytosol] + Molybdate [cytosol] + H+ [cytosol] + Phosphate [cytosol]

59. Nitrious oxide transport (diffusion) (N2Otpp)
   Nitrous oxide [periplasm] <-> Nitrous oxide [cytosol]

60. Sodium proton antiporter (H:NA is 1.5) (periplasm) (NAt3_1p5pp)
   2 Sodium [cytosol] + 3 H+ [periplasm] -> 3 H+ [cytosol] + 2 Sodium [periplasm]

61. Sodium proton antiporter (H:NA is 2) (periplasm) (NAt3_2pp)
   Sodium [cytosol] + 2 H+ [periplasm] -> 2 H+ [cytosol] + Sodium [periplasm]

62. Sodium transport out via proton antiport (cytoplasm to periplasm) (NAt3pp)
   Sodium [cytosol] + H+ [periplasm] -> H+ [cytosol] + Sodium [periplasm]

63. Ammonia reversible transport (periplasm) (NH4tpp)
   Ammonium [periplasm] <-> Ammonium [cytosol]

64. Nitrite transport in via proton symport, reversible (periplasm) (NO2t2rpp)
   H+ [periplasm] + Nitrite [periplasm] <-> Nitrite [cytosol] + H+ [cytosol]

65. NO transport (diffusion) (NOtpp)
   Nitric oxide [periplasm] <-> Nitric oxide [cytosol]

66. O2 transport via diffusion (periplasm) (O2tpp)
   O2 [periplasm] <-> O2 [cytosol]

67. Phosphate reversible transport via symport (periplasm) (PIt2rpp)
   H+ [periplasm] + Phosphate [periplasm] <-> H+ [cytosol] + Phosphate [cytosol]

68. Selenate transport via proton symport (periplasm) (SELtpp)
   2 H+ [periplasm] + Selenate [periplasm] -> 2 H+ [cytosol] + Selenate [cytosol]

69. Selenate reductase (SELR)
   Menaquinol 8 + Selenate -> Menaquinone 8 + H2O + Selenite  (cytosol)

70. Selenate glutathione reductase (SELGTHR)
   4 Reduced glutathione + 2 H+ + Selenite -> 3 H2O + Oxidized glutathione + Selenodiglutathione  (cytosol)

71. Selenate glutathione reductase II (SELGTHR2)
   Selenodiglutathione + H+ + NADPH -> Reduced glutathione + NADP+ + Glutathiolselenolate  (cytosol)

72. Selenate glutathione reductase III (SELGTHR3)
   Glutathiolselenolate + NADPH -> Reduced glutathione + NADP+ + Selenide  (cytosol)

73. Arsenate reductase (ASR), EC 1.20.4.1
   Arsenate + 2 Reduced glutathione -> H2O + Oxidized glutathione + Arsenite  (cytosol)

74. Selenite transport via proton symport (periplasm) (SLNTtpp)
   H+ [periplasm] + Selenite [periplasm] -> H+ [cytosol] + Selenite [cytosol]

75. Sulfate transport in via proton symport (periplasm to cytoplasm) (SO4t2pp)
   H+ [periplasm] + Sulfate [periplasm] -> H+ [cytosol] + Sulfate [cytosol]

76. Sulfate transport via ABC system (periplasm) (SULabcpp), EC 3.6.3.25
   ATP C10H12N5O13P3 [cytosol] + H2O [cytosol] + Sulfate [periplasm] -> ADP C10H12N5O10P2 [cytosol] + H+ [cytosol] + Sulfate [cytosol] + Phosphate [cytosol]

77. Thiosulfate transport via ABC system (periplasm) (TSULabcpp), EC 3.6.3.25
   ATP C10H12N5O13P3 [cytosol] + H2O [cytosol] + Thiosulfate [periplasm] -> ADP C10H12N5O10P2 [cytosol] + H+ [cytosol] + Phosphate [cytosol] + Thiosulfate [cytosol]

78. Tungstate transport via ABC system (periplasm) (TUNGSabcpp), EC 3.6.3.55
   ATP C10H12N5O13P3 [cytosol] + H2O [cytosol] + Tungstate [periplasm] -> ADP C10H12N5O10P2 [cytosol] + H+ [cytosol] + Tungstate [cytosol] + Phosphate [cytosol]

79. Cadmium (Cd+2) ABC transporter (periplasm) (CD2abcpp), EC 3.6.3.3, 3.6.3.46
   ATP C10H12N5O13P3 [cytosol] + Cadmium [cytosol] + H2O [cytosol] -> ADP C10H12N5O10P2 [cytosol] + Cadmium [periplasm] + H+ [cytosol] + Phosphate [cytosol]

80. Cadmium (+2) transport in via permease (no H+) (CD2tpp)
   Cadmium [periplasm] -> Cadmium [cytosol]

81. Cadmium (Cd+2) transport out via proton antiport (periplasm) (CD2t3pp)
   Cadmium [cytosol] + H+ [periplasm] -> Cadmium [periplasm] + H+ [cytosol]

82. Cobalt (Co+2) ABC transporter (periplasm) (COBALT2abcpp)
   ATP C10H12N5O13P3 [cytosol] + Co2+ [cytosol] + H2O [cytosol] -> ADP C10H12N5O10P2 [cytosol] + Co2+ [periplasm] + H+ [cytosol] + Phosphate [cytosol]

83. Cobalt transport in via permease (no H+) (COBALT2tpp)
   Co2+ [periplasm] -> Co2+ [cytosol]

84. Cobalt (Co+2) transport out via proton antiport (periplasm) (COBALT2t3pp)
   Co2+ [cytosol] + H+ [periplasm] -> Co2+ [periplasm] + H+ [cytosol]

85. Potassium ABC transporter (periplasm) (Kabcpp), EC 3.6.3.10, 3.6.3.12
   ATP C10H12N5O13P3 [cytosol] + H2O [cytosol] + Potassium [periplasm] -> ADP C10H12N5O10P2 [cytosol] + H+ [cytosol] + Phosphate [cytosol] + Potassium [cytosol]

86. Potassium transport out via proton antiport (periplasm) (Kt3pp)
   Potassium [cytosol] + H+ [periplasm] -> H+ [cytosol] + Potassium [periplasm]

87. Potassium transport in via proton symport (periplasm) (Kt2pp)
   H+ [periplasm] + Potassium [periplasm] -> H+ [cytosol] + Potassium [cytosol]

88. Manganese (Mn+2) transport out via proton antiport (periplasm) (MN2t3pp)
   Manganese [cytosol] + H+ [periplasm] -> H+ [cytosol] + Manganese [periplasm]

89. Manganese transport in via permease (no H+) (MN2tpp)
   Manganese [periplasm] -> Manganese [cytosol]

90. Nickle (Ni+2) ABC transporter (periplasm) (NI2abcpp), EC 3.6.3.24
   ATP C10H12N5O13P3 [cytosol] + H2O [cytosol] + Nickel [cytosol] -> ADP C10H12N5O10P2 [cytosol] + H+ [cytosol] + Phosphate [cytosol] + Nickel [periplasm]

91. Nickel (+2) transport in via permease (no H+) (NI2tpp)
   Nickel [periplasm] -> Nickel [cytosol]

92. Zinc (Zn+2) ABC transporter, efflux (periplasm) (ZN2abcpp), EC 3.6.3.5
   ATP C10H12N5O13P3 [cytosol] + H2O [cytosol] + Zinc [cytosol] -> ADP C10H12N5O10P2 [cytosol] + H+ [cytosol] + Phosphate [cytosol] + Zinc [periplasm]

93. Zinc transport in via permease (no H+) (ZN2tpp)
   Zinc [periplasm] -> Zinc [cytosol]

94. Zinc (Zn+2) transport out via proton antiport (periplasm) (ZN2t3pp)
   Zinc [cytosol] + H+ [periplasm] -> H+ [cytosol] + Zinc [periplasm]

95. Zinc (Zn+2) transport via ABC system (periplasm) (ZNabcpp), EC 3.6.3.5
   ATP C10H12N5O13P3 [cytosol] + H2O [cytosol] + Zinc [periplasm] -> Zinc [cytosol] + ADP C10H12N5O10P2 [cytosol] + H+ [cytosol] + Phosphate [cytosol]